Cardiolipin Biosynthesis CL(14:0/15:0/15:0/a-21:0) (SMP0199350)

Organism: Homo sapiens
Category: Metabolite Pathway / Metabolic

Summary
Cardiolipin (CL) is an important component of the inner mitochondrial membrane where it constitutes about 20% of the total lipid composition. It is essential for the optimal function of numerous enzymes that are involved in mitochondrial energy metabolism (Wikipedia). Cardiolipin biosynthesis occurs mainly in the mitochondria, but there also exists an alternative synthesis route for CDP-diacylglycerol that takes place in the endoplasmic reticulum. This second route may supplement this pathway. All membrane-localized enzymes are coloured dark green in the image. First, dihydroxyacetone phosphate (or glycerone phosphate) from glycolysis is used by the cytosolic enzyme glycerol-3-phosphate dehydrogenase [NAD(+)] to synthesize sn-glycerol 3-phosphate. Second, the mitochondrial outer membrane enzyme glycerol-3-phosphate acyltransferase esterifies an acyl-group to the sn-1 position of sn-glycerol 3-phosphate to form 1-acyl-sn-glycerol 3-phosphate (lysophosphatidic acid or LPA). Third, the enzyme 1-acyl-sn-glycerol-3-phosphate acyltransferase converts LPA into phosphatidic acid (PA or 1,2-diacyl-sn-glycerol 3-phosphate) by esterifying an acyl-group to the sn-2 position of the glycerol backbone. PA is then transferred to the inner mitochondrial membrane to continue cardiolipin synthesis. Fourth, magnesium-dependent phosphatidate cytidylyltransferase catalyzes the conversion of PA into CDP-diacylglycerol. Fifth, CDP-diacylglycerol--glycerol-3-phosphate 3-phosphatidyltransferase synthesizes phosphatidylglycerophosphate (PGP). Sixth, phosphatidylglycerophosphatase and protein-tyrosine phosphatase dephosphorylates PGP to form phosphatidylglycerol (PG). Last, cardiolipin synthase catalyzes the synthesis of cardiolipin by transferring a phosphatidyl group from a second CDP-diacylglycerol to PG. It requires a divalent metal cation cofactor.

Reactions among these elements
1. Dihydroxyacetone phosphate + NADH => Glycerol 3-phosphate + NAD; catalyst: Glycerol-3-phosphate dehydrogenase [NAD(+)], cytoplasmic (GPD1)
2. CDP-DG(14:0/15:0) + Glycerol 3-phosphate => PGP(14:0/15:0) + Cytidine monophosphate; catalyst: CDP-diacylglycerol--glycerol-3-phosphate 3-phosphatidyltransferase, mitochondrial
3. Tetradecanoyl-CoA  + Glycerol 3-phosphate => Coenzyme A + LysoPA(14:0/0:0); catalyst: Glycerol-3-phosphate acyltransferase (GPAM), glycerol-3-phosphate acyltransferase
4. LysoPA(14:0/0:0) + Pentadecanoyl-CoA => Coenzyme A + PA(14:0/15:0); catalyst: 1-Acyl-sn-glycerol-3-phosphate acyltransferase epsilon

Proteins
Glycerol-3-phosphate dehydrogenase [NAD(+)], cytoplasmic (GPD1, P21695); 1-Acyl-sn-glycerol-3-phosphate acyltransferase epsilon (AGPAT5, Q9NUQ2); Phosphatidate cytidylyltransferase 2 (CDS2, O95674); CDP-diacylglycerol--glycerol-3-phosphate 3-phosphatidyltransferase, mitochondrial (PGS1, Q32NB8); Phosphatidylglycerophosphatase and protein-tyrosine phosphatase 1 (PTPMT1, Q8WUK0); Cardiolipin synthase (CRLS1, Q9UJA2); Glycerol-3-phosphate acyltransferase

Genes in the diagram
GPAM

Metabolites
CDP-DG(14:0/15:0); Coenzyme A; Cytidine monophosphate; Cytidine triphosphate; Dihydroxyacetone phosphate; Glycerol 3-phosphate; Hydrogen Ion; LysoPA(14:0/0:0); NAD; NADH; PA(14:0/15:0); Pentadecanoyl-CoA; PG(16:0/16:0); PGP(14:0/15:0); Phosphate; Pyrophosphate; Tetradecanoyl-CoA ; Water

References
PMID 16678169, PMID 21173190, PMID 22409430, PMID 18238778, PMID 16460752, PMID 24549054, PMID 7772607, PMID 14702039, PMID 17974005